Alanine, aspartate and glutamate metabolism in Klebsiella aerogenes KCTC 2190
Subsystem of KBase model GCF_000215745.1, a genome-scale metabolic model of Klebsiella aerogenes KCTC 2190. It holds 18 reactions and 31 genes.
The model file names no subsystems; reactions are grouped by the subsystem or pathway that their identifiers have in BiGG, VMH, KEGG or MetaCyc, so a group may be only a fragment of its pathway.

reaction | equation | compartment | EC | gene rule | PMID
rxn00262_c0: L-Aspartic acid:oxygen oxidoreductase (deaminating) | H2O + O2 + L-Aspartate → NH3 + H2O2 + Oxaloacetate | cytosol | 1.4.3.16, 1.4.3.2 | EAE_00965 | -
rxn00260_c0: L-Aspartate:2-oxoglutarate aminotransferase | 2-Oxoglutarate + L-Aspartate ⇌ L-Glutamate + Oxaloacetate | cytosol | 2.6.1.1 | EAE_10170 and EAE_23235 and EAE_18730 and EAE_15240 and EAE_01405 and EAE_12890 and EAE_20255 and EAE_12925 | -
rxn00555_c0: L-glutamine:D-fructose-6-phosphate isomerase (deaminating) | L-Glutamine + D-fructose-6-phosphate ⇌ L-Glutamate + D-Glucosamine phosphate | cytosol | 2.6.1.16 | EAE_07150 | -
rxn00503_c0: (S)-1-pyrroline-5-carboxylate:NAD+ oxidoreductase | 2 H2O + NAD + 1-Pyrroline-5-carboxylate ⇌ NADH + L-Glutamate + H+ | cytosol | 1.5.1.12 | EAE_16050 | -
rxn00182_c0: L-Glutamate:NAD+ oxidoreductase (deaminating) | H2O + NAD + L-Glutamate ⇌ NADH + NH3 + 2-Oxoglutarate + H+ | cytosol | 1.4.1.2, 1.4.1.3, 1.4.1.4 | EAE_20410 | -
rxn01204_c0: 4-Aminobutanoate:2-oxoglutarate aminotransferase | 2-Oxoglutarate + GABA ⇌ L-Glutamate + 4-Oxobutanoate | cytosol | 2.6.1.19 | EAE_12070 and EAE_15910 | -
rxn00187_c0: L-Glutamate:ammonia ligase (ADP-forming) | ATP + NH3 + L-Glutamate → ADP + Phosphate + L-Glutamine + H+ | cytosol | 6.3.1.2 | EAE_07350 | -
rxn00416_c0: L-aspartate:L-glutamine amido-ligase (AMP-forming) | H2O + ATP + L-Aspartate + L-Glutamine → PPi + AMP + L-Glutamate + 2 H+ + L-Asparagine | cytosol | 6.3.5.4 | EAE_13970 | -
rxn00184_c0: L-Glutamate:NADP+ oxidoreductase (deaminating) | H2O + NADP + L-Glutamate ⇌ NADPH + NH3 + 2-Oxoglutarate + H+ | cytosol | 1.4.1.3, 1.4.1.4 | EAE_21655 and EAE_20410 | -
rxn00085_c0: L-Glutamate:NADP+ oxidoreductase (transaminating) | NADP + 2 L-Glutamate ⇌ NADPH + 2-Oxoglutarate + L-Glutamine + H+ | cytosol | 1.4.1.13 | EAE_17645 and EAE_04490 and EAE_00480 and EAE_04495 | -
rxn00189_c0: L-Glutamine amidohydrolase | H2O + L-Glutamine → NH3 + L-Glutamate | cytosol | 3.5.1.2, 3.5.1.38, 6.3.5.4 | EAE_18625 | -
rxn00509_c0: Succinate-semialdehyde:NADP+ oxidoreductase | H2O + NADP + 4-Oxobutanoate → NADPH + Succinate + 2 H+ | cytosol | 1.2.1.16, 1.2.1.79 | EAE_15880 and EAE_12075 | -
rxn00508_c0: Succinate-semialdehyde:NAD+ oxidoreductase | H2O + NAD + 4-Oxobutanoate → NADH + Succinate + 2 H+ | cytosol | 1.2.1.16, 1.2.1.24 | EAE_18620 and EAE_10240 | -
rxn00340_c0: L-Aspartate:ammonia ligase (AMP-forming) | ATP + NH3 + L-Aspartate → PPi + AMP + 2 H+ + L-Asparagine | cytosol | 6.3.1.1, 6.3.5.4 | EAE_07225 | -
rxn00272_c0: L-Alanine:glyoxylate aminotransferase | L-Alanine + Glyoxalate ⇌ Pyruvate + Glycine | cytosol | 2.6.1.44 | EAE_19125 | -
rxn01434_c0: L-Citrulline:L-aspartate ligase (AMP-forming) | ATP + L-Aspartate + Citrulline ⇌ PPi + AMP + 2 H+ + L-Argininosuccinate | cytosol | 6.3.4.5 | EAE_04290 | -
rxn00802_c0: 2-(Nomega-L-arginino)succinate arginine-lyase (fumarate-forming) | L-Argininosuccinate ⇌ L-Arginine + Fumarate | cytosol | 4.3.2.1 | EAE_07655 | -
rxn00347_c0: L-Aspartate ammonia-lyase | L-Aspartate ⇌ NH3 + Fumarate | cytosol | 3.5.1.38, 4.3.1.1 | EAE_09115 | -

Genes: EAE_15880, EAE_12075, EAE_00965, EAE_13970, EAE_07655, EAE_07225, EAE_19125, EAE_07150, EAE_16050, EAE_20410, EAE_12070, EAE_15910, EAE_18620, EAE_10240, EAE_07350, EAE_18625, EAE_21655, EAE_10170, EAE_23235, EAE_18730, EAE_15240, EAE_01405, EAE_12890, EAE_20255, EAE_12925, EAE_04290, EAE_17645, EAE_04490, EAE_00480, EAE_04495, EAE_09115